# Base excision repair - Acidithiobacillus ferrooxidans ATCC 23270
KEGG pathway afr03410
Organism: Acidithiobacillus ferrooxidans ATCC 23270 (Prokaryotes > Bacteria > other Pseudomonadota > Acidithiobacillus)
Genes are placed on KEGG's reference pathway by orthology. The organism may not use every step.
Class: Genetic Information Processing > Replication and repair

[Genes]
  nth (AFE_2682): endonuclease III [K10773; EC 3.2.2.-, 4.2.99.18]
  mutY (AFE_3015): A/G-specific adenine glycosylase [K03575; EC 3.2.2.31]
  AFE_0463: formamidopyrimidine-DNA glycosylase, putative [K10563; EC 3.2.2.23, 4.2.99.18]
  mutM (AFE_2758): formamidopyrimidine-DNA glycosylase [K10563; EC 3.2.2.23, 4.2.99.18]
  AFE_1848: base excision repair protein, HhH-GPD family [K01247; EC 3.2.2.21]
  AFE_2799: transcriptional regulator, Ada family/DNA-3-methyladenine glycosylase II [K13529; EC 3.2.2.21]
  AFE_1217: uracil-DNA glycosylase, family 4 [K21929; EC 3.2.2.27]
  AFE_2882: uracil-DNA glycosylase family 4 protein [K21929; EC 3.2.2.27]
  xth-2 (AFE_0174): exodeoxyribonuclease III [K01142; EC 3.1.11.2]
  xth-1 (AFE_0178): exodeoxyribonuclease III [K01142; EC 3.1.11.2]
  polI (AFE_3094): DNA polymerase I [K02335; EC 2.7.7.7]
  recJ (AFE_0476): single-stranded-DNA-specific exonuclease RecJ [K07462; EC 3.1.-.-]
  ligA (AFE_0757): DNA ligase, NAD-dependent [K01972; EC 6.5.1.2]
  AFE_1230: DNA ligase, NAD-dependent, putative [K01972; EC 6.5.1.2]
